Glycerolipid metabolism in Gemmatimonas phototrophica
Subsystem of KBase model GCF_000695095.2, a genome-scale metabolic model of Gemmatimonas phototrophica. It holds 3 reactions and 7 genes.
The model file names no subsystems; reactions are grouped by the subsystem or pathway that their identifiers have in BiGG, VMH, KEGG or MetaCyc, so a group may be only a fragment of its pathway.

1. ATP:glycerol 3-phosphotransferase, EC 2.7.1.30
   ATP + Glycerol <=> ADP + H+ + Glycerol-3-phosphate  (cytosol)
   Genes: GEMMAAP_RS04910

2. Glycerol:NAD+ oxidoreductase, EC 1.1.1.-, 1.1.1.1, 1.1.1.21
   NAD + Glycerol <=> NADH + H+ + D-Glyceraldehyde  (cytosol)
   Genes: GEMMAAP_RS16040 and GEMMAAP_RS03180 and GEMMAAP_RS15260 and GEMMAAP_RS16320

3. D-Glyceraldehyde:NAD+ oxidoreductase, EC 1.2.1.3
   H2O + NAD + D-Glyceraldehyde => NADH + 2 H+ + Glycerate  (cytosol)
   Genes: GEMMAAP_RS08910 and GEMMAAP_RS10790